Arginine and proline metabolism - Rhodococcus sp. D-6
KEGG pathway rhox00330
Organism: Rhodococcus sp. D-6 (Prokaryotes > Bacteria > Actinomycetota > Rhodococcus)
Genes are placed on KEGG's reference pathway by orthology. The organism may not use every step.
Class: Metabolism > Amino acid metabolism

## Proline biosynthesis, glutamate => proline (module M00015, complete in this genome)
(1) L-Glutamate => L-Glutamyl 5-phosphate. ATP + L-Glutamate <=> ADP + L-Glutamyl 5-phosphate (R00239, EC 2.7.2.11). Catalysed by glutamate 5-kinase: proB (RBB84_05010).
(2) L-Glutamyl 5-phosphate => L-Glutamate 5-semialdehyde. L-Glutamate 5-semialdehyde + Orthophosphate + NADP+ <=> L-Glutamyl 5-phosphate + NADPH + H+ (R03313, EC 1.2.1.41). Catalysed by glutamate-5-semialdehyde dehydrogenase: RBB84_10520.
(3) L-Glutamate 5-semialdehyde <=> (S)-1-Pyrroline-5-carboxylate. L-Glutamate 5-semialdehyde <=> (S)-1-Pyrroline-5-carboxylate + H2O (R03314). Non-enzymatic.
(4) (S)-1-Pyrroline-5-carboxylate <=> L-Proline. L-Proline + NADP+ <=> (S)-1-Pyrroline-5-carboxylate + NADPH + H+ (R01251, EC 1.5.1.2). Catalysed by pyrroline-5-carboxylate reductase: proC (RBB84_14115).

## Proline degradation, proline => glutamate (module M00970, complete in this genome)
(1) L-Proline => (S)-1-Pyrroline-5-carboxylate. L-Proline + Quinone <=> (S)-1-Pyrroline-5-carboxylate + Hydroquinone (R01253, EC 1.5.5.2). Catalysed by RHH-type transcriptional regulator, proline utilization regulon repressor / proline dehydrogenase / delta 1-pyrroline-5-carboxylate dehydrogenase: RBB84_16185.
(2) (S)-1-Pyrroline-5-carboxylate <=> L-Glutamate 5-semialdehyde. L-Glutamate 5-semialdehyde <=> (S)-1-Pyrroline-5-carboxylate + H2O (R03314). Non-enzymatic.
(3) L-Glutamate 5-semialdehyde => L-Glutamate. L-Glutamate 5-semialdehyde + NADP+ + H2O <=> L-Glutamate + NADPH + H+ (R13148, EC 1.2.1.88). Catalysed by RHH-type transcriptional regulator, proline utilization regulon repressor / proline dehydrogenase / delta 1-pyrroline-5-carboxylate dehydrogenase: RBB84_16185.

## Further reactions
* N4-Acetylaminobutanal => 4-Acetamidobutanoate. N4-Acetylaminobutanal + NAD+ + H2O <=> 4-Acetamidobutanoate + NADH + H+ (R05050, EC 1.2.1.3). Catalysed by aldehyde dehydrogenase (NAD+): RBB84_02370, RBB84_03780, RBB84_07240, RBB84_16360.
* (S)-1-Pyrroline-5-carboxylate <=> L-Proline. L-Proline + NAD+ <=> (S)-1-Pyrroline-5-carboxylate + NADH + H+ (R01248, EC 1.5.1.2). Catalysed by pyrroline-5-carboxylate reductase: proC.
* 4-Guanidinobutanamide => 4-Guanidinobutanoate. 4-Guanidinobutanamide + H2O <=> 4-Guanidinobutanoate + Ammonia (R03180, EC 3.5.1.4). Catalysed by amidase: RBB84_10305, RBB84_10810, RBB84_17250.
* 4-Aminobutyraldehyde => 4-Aminobutanoate. 4-Aminobutyraldehyde + NADP+ + H2O <=> 4-Aminobutanoate + NADPH + H+ (R01986, EC 1.2.1.3). Catalysed by aldehyde dehydrogenase (NAD+): RBB84_02370, RBB84_03780, RBB84_07240, RBB84_16360.
* 4-Aminobutyraldehyde => 4-Aminobutanoate. 4-Aminobutyraldehyde + NAD+ + H2O <=> 4-Aminobutanoate + NADH + H+ (R02549, EC 1.2.1.3). Catalysed by aldehyde dehydrogenase (NAD+): RBB84_02370, RBB84_03780, RBB84_07240, RBB84_16360.
* Putrescine => 4-Aminobutyraldehyde. Putrescine + Pyruvate <=> 4-Aminobutyraldehyde + L-Alanine (R08714, EC 2.6.1.113). Catalysed by putrescine---pyruvate transaminase: RBB84_05845.
* N-Methylhydantoin <=> N-Carbamoylsarcosine. ATP + N-Methylhydantoin + 2 H2O <=> ADP + Orthophosphate + N-Carbamoylsarcosine (R03187, EC 3.5.2.14). Catalysed by N-methylhydantoinase A: RBB84_17210; N-methylhydantoinase B: RBB84_17205.
* L-Glutamate 5-semialdehyde => L-Glutamate. L-Glutamate 5-semialdehyde + NAD+ + H2O <=> L-Glutamate + NADH + H+ (R00245, EC 1.2.1.88). Catalysed by RHH-type transcriptional regulator, proline utilization regulon repressor / proline dehydrogenase / delta 1-pyrroline-5-carboxylate dehydrogenase: RBB84_16185.
* (S)-1-Pyrroline-5-carboxylate => L-Glutamate. (S)-1-Pyrroline-5-carboxylate + NAD+ + 2 H2O <=> L-Glutamate + NADH + H+ (R00707, EC 1.2.1.88). Catalysed by RHH-type transcriptional regulator, proline utilization regulon repressor / proline dehydrogenase / delta 1-pyrroline-5-carboxylate dehydrogenase: RBB84_16185.
* L-1-Pyrroline-3-hydroxy-5-carboxylate => Hydroxyproline. Hydroxyproline + NAD+ <=> L-1-Pyrroline-3-hydroxy-5-carboxylate + NADH + H+ (R03291, EC 1.5.1.2). Catalysed by pyrroline-5-carboxylate reductase: proC.
* L-1-Pyrroline-3-hydroxy-5-carboxylate => Hydroxyproline. Hydroxyproline + NADP+ <=> L-1-Pyrroline-3-hydroxy-5-carboxylate + NADPH + H+ (R03293, EC 1.5.1.2). Catalysed by pyrroline-5-carboxylate reductase: proC.
* L-4-Hydroxyglutamate semialdehyde => L-erythro-4-Hydroxyglutamate. L-erythro-4-Hydroxyglutamate + NADH + H+ <=> L-4-Hydroxyglutamate semialdehyde + NAD+ + H2O (R05051, EC 1.2.1.88). Catalysed by RHH-type transcriptional regulator, proline utilization regulon repressor / proline dehydrogenase / delta 1-pyrroline-5-carboxylate dehydrogenase: RBB84_16185.
* L-1-Pyrroline-3-hydroxy-5-carboxylate => L-erythro-4-Hydroxyglutamate. L-1-Pyrroline-3-hydroxy-5-carboxylate + NAD+ + 2 H2O <=> L-erythro-4-Hydroxyglutamate + NADH + H+ (R04444, EC 1.2.1.88). Catalysed by RHH-type transcriptional regulator, proline utilization regulon repressor / proline dehydrogenase / delta 1-pyrroline-5-carboxylate dehydrogenase: RBB84_16185.
* L-1-Pyrroline-3-hydroxy-5-carboxylate => L-erythro-4-Hydroxyglutamate. L-1-Pyrroline-3-hydroxy-5-carboxylate + NADP+ + 2 H2O <=> L-erythro-4-Hydroxyglutamate + NADPH + H+ (R04445, EC 1.2.1.88). Catalysed by RHH-type transcriptional regulator, proline utilization regulon repressor / proline dehydrogenase / delta 1-pyrroline-5-carboxylate dehydrogenase: RBB84_16185.
* Peptide => L-Proline. Peptide + H2O <=> L-Proline + Peptide (R00135, EC 3.4.11.5). Catalysed by proline iminopeptidase: pip (RBB84_10020).

## Modules complete in this genome
* Proline biosynthesis, glutamate => proline (M00015)
* Proline degradation, proline => glutamate (M00970)
